Fatty acid oxidation in Mus musculus (part 4 of 5)
Subsystem of ftINIT_iMiceBrain (BaloniLab/iMiceBrain), a genome-scale metabolic model of Mus musculus. It holds 786 reactions and 83 genes.

476. Transport of 11-octadecenoyl carnitine into the mitochondrial matrix
   11-Octadecenoyl Carnitine [cytoplasm] <-> 11-Octadecenoyl Carnitine [mitochondrion]
   Genes: Slc25a20

477. Transport of Octadecenoyl Coenzyme A into Mitochondrial Matrix
   L-Carnitine + Octadecenoyl Coenzyme A <-> Coenzyme A + Octadecenoyl Carnitine (Hypothetical, Position Of Double Bond Unknown)  (cytoplasm)
   Genes: Cpt1a or Cpt1b or Cpt1c

478. Transport of Octadecenoyl Coenzyme A into Mitochondrial Matrix
   Octadecenoyl Carnitine (Hypothetical, Position Of Double Bond Unknown) [cytoplasm] <-> Octadecenoyl Carnitine (Hypothetical, Position Of Double Bond Unknown) [mitochondrion]
   Genes: Slc25a20

479. Carnitine O-Palmitoyltransferase
   Coenzyme A + Dodecanoylcarnitine <-> L-Carnitine + Lauroyl Coenzyme A  (cytoplasm)
   Genes: Cpt1a or Cpt1c or Cpt1b

480. Carnitine O-Palmitoyltransferase
   Coenzyme A + Tetradecanoylcarnitine <-> L-Carnitine + Myristoyl Coenzyme A  (cytoplasm)
   Genes: Cpt1a or Cpt1c or Cpt1b

481. Carnitine O-Palmitoyltransferase
   L-Carnitine + 5Z-Tetradecenoyl Coenzyme A <-> Coenzyme A + Tetradecenoylcarnitine(9)  (cytoplasm)
   Genes: Cpt1a or Cpt1c or Cpt1b

482. Carnitine O-Palmitoyltransferase
   L-Carnitine + 10Z-Heptadecenoyl Coenzyme A <-> Coenzyme A + Heptadecenoylcarnitine(7)  (cytoplasm)
   Genes: Cpt1a or Cpt1c or Cpt1b

483. Carnitine O-Palmitoyltransferase
   L-Carnitine + 9Z-Heptadecenoyl Coenzyme A <-> Coenzyme A + Heptadecenoylcarnitine(8)  (cytoplasm)
   Genes: Cpt1a or Cpt1c or Cpt1b

484. Carnitine O-palmitoyltransferase
   L-Carnitine + 11Z-Octadecenoyl Coenzyme A <-> Coenzyme A + Octadecenoylcarnitine(7)  (cytoplasm)
   Genes: Cpt1a or Cpt1c or Cpt1b

485. Carnitine O-Palmitoyltransferase
   L-Carnitine + 7Z-Octadecenoyl Coenzyme A <-> Coenzyme A + Octadecenoylcarnitine(11)  (cytoplasm)
   Genes: Cpt1a or Cpt1c or Cpt1b

486. Carnitine O-Palmitoyltransferase
   Coenzyme A + Nonadecanoylcarnitine <-> L-Carnitine + Nonadecanoyl Coenzyme A  (cytoplasm)
   Genes: Cpt1a or Cpt1c or Cpt1b

487. Palmitoyl Coenzyme A Hydrolase
   Water + Nonadecanoyl Coenzyme A -> Proton + Coenzyme A + Nonadecanoic Acid  (cytoplasm)
   Genes: Acot7 or Acot2 or Baat or Acot4 or Acot3 or Acot6

488. Carnitine O-Palmitoyltransferase
   L-Carnitine + 13Z-Eicosenoyl Coenzyme A <-> Coenzyme A + Eicosenoylcarnitine(7)  (cytoplasm)
   Genes: Cpt1a or Cpt1c or Cpt1b

489. Carnitine O-Palmitoyltransferase
   L-Carnitine + 11Z-Eicosenoyl Coenzyme A <-> Coenzyme A + Eicosenoylcarnitine(9)  (cytoplasm)
   Genes: Cpt1a or Cpt1c or Cpt1b

490. Carnitine O-Palmitoyltransferase
   L-Carnitine + 9Z-Eicosenoyl Coenzyme A <-> Coenzyme A + Eicosenoylcarnitine(11)  (cytoplasm)
   Genes: Cpt1a or Cpt1c or Cpt1b

491. Carnitine O-Palmitoyltransferase
   L-Carnitine + 8Z,11Z-Eicosadienoyl Coenzyme A <-> Coenzyme A + 8Z,11Z-Eicosadienoylcarnitine  (cytoplasm)
   Genes: Cpt1a or Cpt1c or Cpt1b

492. Carnitine O-Palmitoyltransferase
   L-Carnitine + 5Z,8Z,11Z-Eicosatrienoyl Coenzyme A <-> Coenzyme A + 5Z,8Z,11Z-Eicosatrienoylcarnitine  (cytoplasm)
   Genes: Cpt1a or Cpt1c or Cpt1b

493. Carnitine O-Palmitoyltransferase
   Coenzyme A + Heneicosanoylcarnitine <-> L-Carnitine + Heneicosanoyl Coenzyme A  (cytoplasm)
   Genes: Cpt1a or Cpt1c or Cpt1b

494. Palmitoyl Coenzyme A Hydrolase
   Water + Heneicosanoyl Coenzyme A -> Proton + Coenzyme A + Heneicosanoic Acid  (cytoplasm)
   Genes: Acot7 or Acot2 or Baat or Acot4 or Acot3 or Acot6

495. Carnitine O-Palmitoyltransferase
   L-Carnitine + Docosenoyl Coenzyme A <-> Coenzyme A + Docosenoylcarnitine  (cytoplasm)
   Genes: Cpt1a or Cpt1c or Cpt1b

496. Carnitine O-Palmitoyltransferase
   L-Carnitine + 11Z-Docosenoyl Coenzyme A <-> Coenzyme A + Docosenoylcarnitine(11)  (cytoplasm)
   Genes: Cpt1a or Cpt1c or Cpt1b

497. Carnitine O-Palmitoyltransferase
   Coenzyme A + Octadecatrienoylcarnitine <-> L-Carnitine + Alpha-Linolenoyl Coenzyme A  (cytoplasm)
   Genes: Cpt1a or Cpt1c or Cpt1b

498. Carnitine O-Palmitoyltransferase
   L-Carnitine + 11Z,14Z,17Z-Eicosatrienoyl Coenzyme A <-> Coenzyme A + 11Z,14Z,17Z-Eicosatrienoylcarnitine  (cytoplasm)
   Genes: Cpt1a or Cpt1c or Cpt1b

499. Carnitine O-Palmitoyltransferase
   L-Carnitine + 13Z,16Z,19Z-Docosatrienoyl Coenzyme A <-> Coenzyme A + 13Z,16Z,19Z-Docosatrienoylcarnitine  (cytoplasm)
   Genes: Cpt1a or Cpt1c or Cpt1b

500. Carnitine O-Palmitoyltransferase
   L-Carnitine + 10Z,13Z,16Z,19Z-Docosatetraenoyl Coenzyme A <-> Coenzyme A + 10Z,13Z,16Z,19Z-Docosatetraenoylcarnitine  (cytoplasm)
   Genes: Cpt1a or Cpt1c or Cpt1b

501. Carnitine O-Palmitoyltransferase
   L-Carnitine + (11Z,14Z)-Icosadienoyl Coenzyme A <-> Coenzyme A + 11Z,14Z-Eicosadienoylcarnitine  (cytoplasm)
   Genes: Cpt1a or Cpt1c or Cpt1b

502. Carnitine O-Palmitoyltransferase
   L-Carnitine + 13Z,16Z-Docosadienoyl Coenzyme A <-> Proton + Coenzyme A + 13Z,16Z-Docosadienoylcarnitine  (cytoplasm)
   Genes: Cpt1a or Cpt1c or Cpt1b

503. Alpha-Linolenoyl-CoA hydrolase (18:3(9Z,12Z,15Z)), EC 3.1.2.2
   Water + Alpha-Linolenoyl Coenzyme A -> Proton + Coenzyme A + Alpha-Linolenate  (cytoplasm)
   Genes: Acot7 or Acot2 or Baat or Acot4 or Acot3 or Acot6

504. Alpha-Linolenic acid:CoA ligase (AMP-forming), EC 6.2.1.3
   Adenosine Triphosphate + Coenzyme A + Alpha-Linolenate -> Adenosine Monophosphate + Diphosphate + Alpha-Linolenoyl Coenzyme A  (cytoplasm)
   Genes: Acsl1

505. Fatty-acid-CoA thioesterase (tetradecanoate), EC 3.1.2.2
   Water + Myristoyl Coenzyme A -> Proton + Coenzyme A + Tetradecanoic Acid  (cytoplasm)
   Genes: Acot7 or Acot2 or Baat or Acot4 or Acot3 or Acot6

506. Fatty acid  CoA ligase  tetradecanoate
   Adenosine Triphosphate + Coenzyme A + Tetradecanoic Acid -> Adenosine Monophosphate + Diphosphate + Myristoyl Coenzyme A  (cytoplasm)
   Genes: Acsl3

507. Fatty-acid-CoA thioesterase (dodecanoate), EC 3.1.2.2
   Water + Lauroyl Coenzyme A -> Proton + Coenzyme A + Dodecanoic Acid  (cytoplasm)
   Genes: Acot7 or Acot2 or Baat or Acot4 or Acot3 or Acot6

508. Transport of Docosanoic Acid by Diffusion
   Docosanoic Acid [cytoplasm] <-> Docosanoic Acid [endoplasmic_reticulum]

509. Fatty Acid Omega Oxidation by Hydroxylases (C22->C22Dc), Endoplasmatic Reticulum
   2 Proton + 3 Nicotinamide Adenine Dinucleotide Phosphate - Reduced + 3 Oxygen + Docosanoic Acid -> 3 Nicotinamide Adenine Dinucleotide Phosphate + 4 Water + Docosanedioicacid  (endoplasmic_reticulum)
   Genes: Cyp4f18 and Cyp4f13

510. Transport of Docosanedioic Acid by Diffusion
   Docosanedioicacid [endoplasmic_reticulum] <-> Docosanedioicacid [cytoplasm]

511. Excretion of Docosanedioic Acid
   Docosanedioicacid [cytoplasm] <-> Docosanedioicacid [extracellular]

512. Fatty Acid Omega Oxidation (C22->W-Ohc22), Endoplasmatic Reticulum
   Nicotinamide Adenine Dinucleotide Phosphate - Reduced + Oxygen + Docosanoic Acid -> Nicotinamide Adenine Dinucleotide Phosphate + Water + W-Hydroxydocosanoicacid  (endoplasmic_reticulum)
   Genes: Cyp4f18 and Cyp4f13

513. Transport of W-Hydroxydocosanoic Acid by Diffusion
   W-Hydroxydocosanoicacid [endoplasmic_reticulum] <-> W-Hydroxydocosanoicacid [cytoplasm]

514. Fatty Acid Omega Oxidation (W-Ohc22->C22Dc)
   Water + 2 Nicotinamide Adenine Dinucleotide + W-Hydroxydocosanoicacid -> 2 Proton + 2 Nicotinamide Adenine Dinucleotide - Reduced + Docosanedioicacid  (cytoplasm)
   Genes: Adh5 and Aldh3a2

515. Fatty Acid Omega Oxidation (C16->W-Ohc16), Endoplasmatic Reticulum
   Nicotinamide Adenine Dinucleotide Phosphate - Reduced + Oxygen + Hexadecanoate (N-C16:0) -> Nicotinamide Adenine Dinucleotide Phosphate + Water + Omega Hydroxy Hexadecanoate (N-C16:0)  (endoplasmic_reticulum)
   Genes: Cyp4f18 and Cyp4f13

516. Transport of W-Hydroxypalmitic Acid by Diffusion
   Omega Hydroxy Hexadecanoate (N-C16:0) [endoplasmic_reticulum] <-> Omega Hydroxy Hexadecanoate (N-C16:0) [cytoplasm]

517. Fatty Acid Beta Oxidation (C18:4->C16:4), Peroxisomal
   Nicotinamide Adenine Dinucleotide + Coenzyme A + Oxygen + Water + Stearidonoyl Coenzyme A -> Proton + Nicotinamide Adenine Dinucleotide - Reduced + Acetyl Coenzyme A + Hydrogen Peroxide + 4,7,10,13-Hexadecatetraenoyl Coenzyme A  (peroxisome)
   Genes: Acox1 and Ehhadh and Hsd17b4 and Acaa1b

518. Fatty Acid Beta Oxidation (C16:4->C16:5), Peroxisomal
   Oxygen + 4,7,10,13-Hexadecatetraenoyl Coenzyme A -> Hydrogen Peroxide + 2,4,7,10,13-Hexadecapentaenoyl Coenzyme A  (peroxisome)
   Genes: Acox1

519. Fatty Acid Beta Oxidation (C16:5->C16:4), Peroxisomal
   Proton + Nicotinamide Adenine Dinucleotide Phosphate - Reduced + 2,4,7,10,13-Hexadecapentaenoyl Coenzyme A -> Nicotinamide Adenine Dinucleotide Phosphate + 3,7,10,13-Hexadecatetraenoyl Coenzyme A  (peroxisome)
   Genes: Decr2

520. Isomerization (C16:4), Peroxisomal
   3,7,10,13-Hexadecatetraenoyl Coenzyme A -> 2,7,10,13-Hexadecatetraenoyl Coenzyme A  (peroxisome)
   Genes: Ehhadh or Eci2

521. Fatty Acid Beta Oxidation (C16:4->C14:3), Peroxisomal
   Nicotinamide Adenine Dinucleotide + Coenzyme A + Water + 2,7,10,13-Hexadecatetraenoyl Coenzyme A -> Proton + Nicotinamide Adenine Dinucleotide - Reduced + Acetyl Coenzyme A + 5,8,11-Tetradecatrienoyl Coenzyme A  (peroxisome)
   Genes: Ehhadh and Hsd17b4 and Acaa1b

522. Fatty Acid Beta Oxidation (C14:3->C12:3), Peroxisomal
   Nicotinamide Adenine Dinucleotide + Coenzyme A + Oxygen + Water + 5,8,11-Tetradecatrienoyl Coenzyme A -> Proton + Nicotinamide Adenine Dinucleotide - Reduced + Acetyl Coenzyme A + Hydrogen Peroxide + 3,6,9-Dodecatrienoyl Coenzyme A  (peroxisome)
   Genes: Acox1 and Ehhadh and Hsd17b4 and Acaa1b

523. Isomerization (C12:3), Peroxisomal
   3,6,9-Dodecatrienoyl Coenzyme A -> 2,6,9-Dodecatrienoyl Coenzyme A  (peroxisome)
   Genes: Ehhadh or Eci2

524. Fatty Acid Beta Oxidation (C12:3->C10:2), Peroxisomal
   Nicotinamide Adenine Dinucleotide + Coenzyme A + Water + 2,6,9-Dodecatrienoyl Coenzyme A -> Proton + Nicotinamide Adenine Dinucleotide - Reduced + Acetyl Coenzyme A + 4,7-Decadienoyl Coenzyme A  (peroxisome)
   Genes: Ehhadh and Hsd17b4 and Acaa1b

525. Fatty Acid Beta Oxidation (C10:2->C10:3), Peroxisomal
   Oxygen + 4,7-Decadienoyl Coenzyme A -> Hydrogen Peroxide + 2,4,7-Decatrienoyl Coenzyme A  (peroxisome)
   Genes: Acox1

526. Fatty Acid Beta Oxidation (C10:3->C10:2), Peroxisomal
   Proton + Nicotinamide Adenine Dinucleotide Phosphate - Reduced + 2,4,7-Decatrienoyl Coenzyme A -> Nicotinamide Adenine Dinucleotide Phosphate + 3,7-Decadienoyl Coenzyme A  (peroxisome)
   Genes: Decr2

527. Isomerization (C10:2), Peroxisomal
   3,7-Decadienoyl Coenzyme A -> 2,7-Decadienoyl Coenzyme A  (peroxisome)
   Genes: Ehhadh or Eci2

528. Fatty Acid Beta Oxidation (C10:2->C8:1), Peroxisomal
   Nicotinamide Adenine Dinucleotide + Coenzyme A + Water + 2,7-Decadienoyl Coenzyme A -> Proton + Nicotinamide Adenine Dinucleotide - Reduced + Acetyl Coenzyme A + 5-Octenoyl Coenzyme A  (peroxisome)
   Genes: Ehhadh and Hsd17b4 and Acaa1b

529. Fatty Acid Beta Oxidation (C8:1->C6:1), Peroxisomal
   Nicotinamide Adenine Dinucleotide + Coenzyme A + Oxygen + Water + 5-Octenoyl Coenzyme A -> Proton + Nicotinamide Adenine Dinucleotide - Reduced + Acetyl Coenzyme A + Hydrogen Peroxide + 3-Hexenoyl Coenzyme A  (peroxisome)
   Genes: Acox1 and Ehhadh and Hsd17b4 and Acaa1b

530. Isomerization (C6:1), Peroxisomal
   3-Hexenoyl Coenzyme A -> Trans-Hex-2-Enoyl Coenzyme A  (peroxisome)
   Genes: Ehhadh or Eci2

531. Fatty Acid Beta Oxidation (C22:5->C22:6), Peroxisomal
   Oxygen + (4Z,7Z,10Z,13Z,16Z)-Docosapentaenoyl Coenzyme A -> Hydrogen Peroxide + 2,4,7,10,13,16-Docosahexenoyl Coenzyme A  (peroxisome)
   Genes: Acox1

532. Fatty Acid Beta Oxidation (C22:6->C22:5), Peroxisomal
   Proton + Nicotinamide Adenine Dinucleotide Phosphate - Reduced + 2,4,7,10,13,16-Docosahexenoyl Coenzyme A -> Nicotinamide Adenine Dinucleotide Phosphate + 3,7,10,13,16-Docosapentenoyl Coenzyme A  (peroxisome)
   Genes: Decr2

533. Isomerization (C22:5), Peroxisomal
   3,7,10,13,16-Docosapentenoyl Coenzyme A -> 2,7,10,13,16-Docosapentenoyl Coenzyme A  (peroxisome)
   Genes: Ehhadh or Eci2

534. Fatty Acid Beta Oxidation (C22:5->C20:4), Peroxisomal
   Nicotinamide Adenine Dinucleotide + Coenzyme A + Water + 2,7,10,13,16-Docosapentenoyl Coenzyme A -> Proton + Nicotinamide Adenine Dinucleotide - Reduced + Acetyl Coenzyme A + 5,8,11,14-Eicosatetraenoyl Coenzyme A  (peroxisome)
   Genes: Ehhadh and Hsd17b4 and Acaa1b

535. Fatty Acid Beta Oxidation (C20:4->C20:5), Peroxisomal
   Oxygen + 5,8,11,14-Eicosatetraenoyl Coenzyme A -> Hydrogen Peroxide + 2,5,8,11,14-Eicosapentaenoyl Coenzyme A  (peroxisome)
   Genes: Acox1

536. Fatty Acid Beta Oxidation (C20:5->C18:4), Peroxisomal
   Nicotinamide Adenine Dinucleotide + Coenzyme A + Water + 2,5,8,11,14-Eicosapentaenoyl Coenzyme A -> Proton + Nicotinamide Adenine Dinucleotide - Reduced + Acetyl Coenzyme A + 3,6,9,12-Octadecatetraenoyl Coenzyme A  (peroxisome)
   Genes: Ehhadh and Hsd17b4 and Acaa1b

537. Isomerization (C18:4), Peroxisomal
   3,6,9,12-Octadecatetraenoyl Coenzyme A -> 2,6,9,12-Octadecatetraenoyl Coenzyme A  (peroxisome)
   Genes: Ehhadh or Eci2

538. Fatty Acid Beta Oxidation (C18:4->C16:3), Peroxisomal
   Nicotinamide Adenine Dinucleotide + Coenzyme A + Water + 2,6,9,12-Octadecatetraenoyl Coenzyme A -> Proton + Nicotinamide Adenine Dinucleotide - Reduced + Acetyl Coenzyme A + 4,7,10-Hexadecatrienoyl Coenzyme A  (peroxisome)
   Genes: Ehhadh and Hsd17b4 and Acaa1b

539. Fatty Acid Beta Oxidation (C16:3->C16:4), Peroxisomal
   Oxygen + 4,7,10-Hexadecatrienoyl Coenzyme A -> Hydrogen Peroxide + 2,4,7,10-Hexadecatetraenoyl Coenzyme A  (peroxisome)
   Genes: Acox1

540. Fatty Acid Beta Oxidation (C16:4->C16:3), Peroxisomal
   Proton + Nicotinamide Adenine Dinucleotide Phosphate - Reduced + 2,4,7,10-Hexadecatetraenoyl Coenzyme A -> Nicotinamide Adenine Dinucleotide Phosphate + 3,7,10-Hexadecatrienoyl Coenzyme A  (peroxisome)
   Genes: Decr2

541. Isomerization (C16:3), Peroxisomal
   3,7,10-Hexadecatrienoyl Coenzyme A -> 2,7,10-Hexadecatrienoyl Coenzyme A  (peroxisome)
   Genes: Ehhadh or Eci2

542. Fatty Acid Beta Oxidation (C16:3->C14:2), Peroxisomal
   Nicotinamide Adenine Dinucleotide + Coenzyme A + Water + 2,7,10-Hexadecatrienoyl Coenzyme A -> Proton + Nicotinamide Adenine Dinucleotide - Reduced + Acetyl Coenzyme A + 5,8-Tetradecadienoyl Coenzyme A  (peroxisome)
   Genes: Ehhadh and Hsd17b4 and Acaa1b

543. Fatty Acid Beta Oxidation (C14:2->C12:2), Peroxisomal
   Nicotinamide Adenine Dinucleotide + Coenzyme A + Oxygen + Water + 5,8-Tetradecadienoyl Coenzyme A -> Proton + Nicotinamide Adenine Dinucleotide - Reduced + Acetyl Coenzyme A + Hydrogen Peroxide + 3,6-Dodecadienoyl Coenzyme A  (peroxisome)
   Genes: Acox1 and Ehhadh and Hsd17b4 and Acaa1b

544. Isomerization (C12:2), Peroxisomal
   3,6-Dodecadienoyl Coenzyme A -> 2,6-Dodecadienoyl Coenzyme A  (peroxisome)
   Genes: Ehhadh or Eci2

545. Fatty Acid Beta Oxidation (C12:2->C10:1), Peroxisomal
   Nicotinamide Adenine Dinucleotide + Coenzyme A + Water + 2,6-Dodecadienoyl Coenzyme A -> Proton + Nicotinamide Adenine Dinucleotide - Reduced + Acetyl Coenzyme A + 4-Decenoyl Coenzyme A  (peroxisome)
   Genes: Ehhadh and Hsd17b4 and Acaa1b

546. Fatty Acid Beta Oxidation (C5->C5Oh), Mitochondrial
   Water + 3-Methylbut-2-Enoyl Coenzyme A -> 3-Hydroxyisovaleryl Coenzyme A  (mitochondrion)

547. Transport of 3-Hydroxyisovalerylcoa from Mitochondria into the Cytosol
   3-Hydroxyisovaleryl Coenzyme A [mitochondrion] <-> 3-Hydroxyisovaleryl Coenzyme A [cytoplasm]
   Genes: Dbi

548. Transport of Glutaryl Coenzyme A from Mitochondria into Cytosol
   Glutaryl Coenzyme A [mitochondrion] <-> Glutaryl Coenzyme A [cytoplasm]
   Genes: Dbi

549. Transport of (S)-3-Hydroxydecanoyl-CoA from mitochondria into the cytosol
   (S)-3-Hydroxydecanoyl Coenzyme A [mitochondrion] <-> (S)-3-Hydroxydecanoyl Coenzyme A [cytoplasm]
   Genes: Dbi

550. Transport of (S)-3-Hydroxydodecanoyl-CoA from mitochondria into the cytosol
   (S)-3-Hydroxydodecanoyl Coenzyme A [mitochondrion] <-> (S)-3-Hydroxydodecanoyl Coenzyme A [cytoplasm]
   Genes: Dbi

551. Transport of Hexadecanedioc Acid by Diffusion
   Hexadecanediocacid [cytoplasm] <-> Hexadecanediocacid [endoplasmic_reticulum]

552. Fatty Acid Activation (C16Dc), Endoplasmatic Reticulum
   Adenosine Triphosphate + Coenzyme A + Hexadecanediocacid -> Adenosine Monophosphate + Diphosphate + Hexadecanedioyl Coenzyme A  (endoplasmic_reticulum)
   Genes: Acsl5

553. Transport of Hexadecanedioyl Coa
   Hexadecanedioyl Coenzyme A [endoplasmic_reticulum] <-> Hexadecanedioyl Coenzyme A [cytoplasm]
   Genes: Dbi

554. Transport of Hexadecanedioyl Coa
   Hexadecanedioyl Coenzyme A [endoplasmic_reticulum] -> Hexadecanedioyl Coenzyme A [peroxisome]
   Genes: Dbi

555. Fatty Acid Beta Oxidation (C16Dc->C14Dc), Peroxisomal
   Nicotinamide Adenine Dinucleotide + Coenzyme A + Oxygen + Water + Hexadecanedioyl Coenzyme A -> Proton + Nicotinamide Adenine Dinucleotide - Reduced + Acetyl Coenzyme A + Hydrogen Peroxide + Tetradecanedioyl Coenzyme A  (peroxisome)
   Genes: Acox1 and Ehhadh and Hsd17b4 and Acaa1b

556. Fatty Acid Beta Oxidation (C14Dc->C12Dc), Peroxisomal
   Nicotinamide Adenine Dinucleotide + Coenzyme A + Oxygen + Water + Tetradecanedioyl Coenzyme A -> Proton + Nicotinamide Adenine Dinucleotide - Reduced + Acetyl Coenzyme A + Hydrogen Peroxide + Dodecanedioyl Coenzyme A  (peroxisome)
   Genes: Acox1 and Ehhadh and Hsd17b4 and Acaa1b

557. Thioesterification of Dodecanedioyl Coenzyme A for Release into Cytosol
   Water + Dodecanedioyl Coenzyme A -> Proton + Coenzyme A + Dodecanedioic Acid  (peroxisome)
   Genes: Acot8

558. Transport of Dodecanedioic Acid by Diffusion
   Dodecanedioic Acid [peroxisome] <-> Dodecanedioic Acid [cytoplasm]

559. Activation of Dodecanedioic Acid
   Adenosine Triphosphate + Coenzyme A + Dodecanedioic Acid -> Adenosine Monophosphate + Diphosphate + Dodecanedioyl Coenzyme A  (cytoplasm)

560. Transport of Isovaleryl-CoA from mitochondria into cytosol
   Isovaleryl Coenzyme A [mitochondrion] -> Isovaleryl Coenzyme A [cytoplasm]
   Genes: Dbi

561. Uptake of Vaccenic Acid
   Adenosine Triphosphate [cytoplasm] + Coenzyme A [cytoplasm] + Vaccenic Acid [extracellular] -> Adenosine Monophosphate [cytoplasm] + Diphosphate [cytoplasm] + 11-Octadecenoyl Coenzyme A [cytoplasm]
   Genes: Slc27a1 or Slc27a2 or Slc27a3 or Slc27a4 or Slc27a5 or Slc27a6

562. Thioesterification of suberyl coa for release into cytosol
   Water + Suberyl Coenzyme A -> Proton + Coenzyme A + Suberic Acid  (peroxisome)
   Genes: Acot8

563. Transport of suberic acid into cytosol (diffusion)
   Suberic Acid [peroxisome] <-> Suberic Acid [cytoplasm]

564. Activation of suberic acid for formation of suberyl carnitine
   Adenosine Triphosphate + Coenzyme A + Suberic Acid -> Adenosine Monophosphate + Diphosphate + Suberyl Coenzyme A  (cytoplasm)

565. Thioesterification of sebacoylcoa for release into cytosol
   Water + Sebacoyl Coenzyme A -> Proton + Coenzyme A + Sebacicacid  (peroxisome)
   Genes: Acot8

566. Thioesterification of succinyl coa for release into cytosol, EC 3.1.2.3
   Water + Succinyl Coenzyme A -> Proton + Coenzyme A + Succinate  (peroxisome)
   Genes: Acot4 or Acot8

567. Hydrolysis of Fatty Acyl Coenzyme A (14:1)
   Water + Tetradecenoyl Coenzyme A (N-C14:1) -> Proton + Coenzyme A + 9E-Tetradecenoic Acid (N-C14:1)  (cytoplasm)
   Genes: Acot3

568. Palmitoyl Coenzyme A Hydrolase
   Water + Tridecanoyl Coenzyme A -> Proton + Coenzyme A + Tridecanoic Acid  (cytoplasm)
   Genes: Acot7 or Acot2 or Baat or Acot4 or Acot3 or Acot6

569. Palmitoyl Coenzyme A Hydrolase
   Water + 9E-Tetradecenoyl Coenzyme A -> Proton + Coenzyme A + 9E-Tetradecenoic Acid (N-C14:1)  (cytoplasm)
   Genes: Acot7 or Acot2 or Baat or Acot4 or Acot3 or Acot6

570. Palmitoyl Coenzyme A Hydrolase
   Water + Cis-Myrist-7-Enoyl Coenzyme A -> Proton + Coenzyme A + 7Z-Tetradecenoic Acid  (cytoplasm)
   Genes: Acot7 or Acot2 or Baat or Acot4 or Acot3 or Acot6

571. Palmitoyl Coenzyme A Hydrolase
   Water + 5Z-Tetradecenoyl Coenzyme A -> Proton + Coenzyme A + 5Z-Tetradecenoic Acid  (cytoplasm)
   Genes: Acot7 or Acot2 or Baat or Acot4 or Acot3 or Acot6

572. Palmitoyl Coenzyme A Hydrolase
   Water + 7Z-Hexadecenoyl Coenzyme A -> Proton + Coenzyme A + 7Z-Hexadecenoic Acid  (cytoplasm)
   Genes: Acot7 or Acot2 or Baat or Acot4 or Acot3 or Acot6

573. Palmitoyl Coenzyme A Hydrolase
   Water + 10Z-Heptadecenoyl Coenzyme A -> Proton + Coenzyme A + 10Z-Heptadecenoic Acid  (cytoplasm)
   Genes: Acot7 or Acot2 or Baat or Acot4 or Acot3 or Acot6

574. Palmitoyl Coenzyme A Hydrolase
   Water + 9Z-Heptadecenoyl Coenzyme A -> Proton + Coenzyme A + 9Z-Heptadecenoic Acid  (cytoplasm)
   Genes: Acot7 or Acot2 or Baat or Acot4 or Acot3 or Acot6

575. Palmitoyl Coenzyme A Hydrolase
   Water + 13Z-Octadecenoyl Coenzyme A -> Proton + Coenzyme A + 13Z-Octadecenoic Acid  (cytoplasm)
   Genes: Acot7 or Acot2 or Baat or Acot4 or Acot3 or Acot6

576. Palmitoyl Coenzyme A Hydrolase
   Water + 11Z-Octadecenoyl Coenzyme A -> Proton + Coenzyme A + Vaccenic Acid  (cytoplasm)
   Genes: Acot7 or Acot2 or Baat or Acot4 or Acot3 or Acot6

577. Fatty-Acid- Coenzyme A Ligase
   Adenosine Triphosphate + Coenzyme A + Vaccenic Acid -> Adenosine Monophosphate + Diphosphate + 11-Octadecenoyl Coenzyme A  (cytoplasm)
   Genes: Acsl1

578. Palmitoyl Coenzyme A Hydrolase
   Water + 9E-Octadecenoic Acid -> Proton + Coenzyme A + (9E)-Octadecenoic Acid  (cytoplasm)
   Genes: Acot7 or Acot2 or Baat or Acot4 or Acot3 or Acot6

579. Fatty-acid--CoA ligase
   Adenosine Triphosphate + Coenzyme A + (9E)-Octadecenoic Acid -> Adenosine Monophosphate + Diphosphate + (2E)-Octadecenoyl Coenzyme A  (cytoplasm)
   Genes: Acsl1

580. Palmitoyl Coenzyme A Hydrolase
   Water + 7Z-Octadecenoyl Coenzyme A -> Proton + Coenzyme A + 7Z-Octadecenoic Acid  (cytoplasm)
   Genes: Acot7 or Acot2 or Baat or Acot4 or Acot3 or Acot6

581. Palmitoyl Coenzyme A Hydrolase
   Water + 13Z-Eicosenoyl Coenzyme A -> Proton + Coenzyme A + 13Z-Eicosenoic Acid  (cytoplasm)
   Genes: Acot7 or Acot2 or Baat or Acot4 or Acot3 or Acot6

582. Palmitoyl Coenzyme A Hydrolase
   Water + 9Z-Eicosenoyl Coenzyme A -> Proton + Coenzyme A + 9Z-Eicosenoic Acid  (cytoplasm)
   Genes: Acot7 or Acot2 or Baat or Acot4 or Acot3 or Acot6

583. Palmitoyl Coenzyme A Hydrolase
   Water + 8Z,11Z-Eicosadienoyl Coenzyme A -> Proton + Coenzyme A + 8Z,11Z-Eicosadienoic Acid  (cytoplasm)
   Genes: Acot7 or Acot2 or Baat or Acot4 or Acot3 or Acot6

584. Palmitoyl Coenzyme A Hydrolase
   Water + 5Z,8Z,11Z-Eicosatrienoyl Coenzyme A -> Coenzyme A + 5Z,8Z,11Z-Eicosatrienoic Acid  (cytoplasm)
   Genes: Acot7 or Acot2 or Baat or Acot4 or Acot3 or Acot6

585. Palmitoyl Coenzyme A Hydrolase
   Water + 11Z-Docosenoyl Coenzyme A -> Proton + Coenzyme A + 11Z-Docosenoic Acid  (cytoplasm)
   Genes: Acot7 or Acot2 or Baat or Acot4 or Acot3 or Acot6

586. Palmitoyl Coenzyme A Hydrolase
   Water + Tricosanoyl Coenzyme A -> Proton + Coenzyme A + Tricosanoic Acid  (cytoplasm)
   Genes: Acot7 or Acot2 or Baat or Acot4 or Acot3 or Acot6

587. Palmitoyl Coenzyme A Hydrolase
   Water + 17Z-Hexacosenoyl Coenzyme A -> Proton + Coenzyme A + 17Z-Hexacosenoic Acid  (cytoplasm)
   Genes: Acot7 or Acot2 or Baat or Acot4 or Acot3 or Acot6

588. Palmitoyl Coenzyme A Hydrolase
   Water + 11Z,14Z,17Z-Eicosatrienoyl Coenzyme A -> Proton + Coenzyme A + 11Z,14Z,17Z-Eicosatrienoic Acid  (cytoplasm)
   Genes: Acot7 or Acot2 or Baat or Acot4 or Acot3 or Acot6

589. Palmitoyl Coenzyme A Hydrolase
   Water + 13Z,16Z,19Z-Docosatrienoyl Coenzyme A -> Proton + Coenzyme A + 13Z,16Z,19Z-Docosatrienoic Acid  (cytoplasm)
   Genes: Acot7 or Acot2 or Baat or Acot4 or Acot3 or Acot6

590. Palmitoyl Coenzyme A Hydrolase
   Water + (11Z,14Z)-Icosadienoyl Coenzyme A -> Proton + Coenzyme A + 11Z,14Z-Eicosadienoic Acid  (cytoplasm)
   Genes: Acot7 or Acot2 or Baat or Acot4 or Acot3 or Acot6

591. Palmitoyl Coenzyme A Hydrolase
   Water + 13Z,16Z-Docosadienoyl Coenzyme A -> Proton + Coenzyme A + 13Z,16Z-Docosadienoic Acid  (cytoplasm)
   Genes: Acot7 or Acot2 or Baat or Acot4 or Acot3 or Acot6

592. HMR 3053
   11 Nicotinamide Adenine Dinucleotide + 11 Coenzyme A + 7 Oxygen + 11 Water + 12Z,15Z,18Z,21Z-Tetracosatetraenoyl Coenzyme A -> 11 Proton + 11 Nicotinamide Adenine Dinucleotide - Reduced + 12 Acetyl Coenzyme A + 7 Hydrogen Peroxide  (peroxisome)

593. HMR 3056
   10 Nicotinamide Adenine Dinucleotide + 10 Coenzyme A + 10 Oxygen + 10 Water + Tricosanoyl Coenzyme A -> 10 Proton + 10 Nicotinamide Adenine Dinucleotide - Reduced + 10 Acetyl Coenzyme A + 10 Hydrogen Peroxide + Propanoyl Coenzyme A  (peroxisome)

594. Acyl Coenzyme A Oxidase
   Oxygen + Hexacosanoyl Coenzyme A -> Hydrogen Peroxide + (2E)-Hexacosenoyl Coenzyme A  (peroxisome)
   Genes: Acox3 or Acox1

595. Enoyl Coenzyme A Hydratase
   Water + (2E)-Hexacosenoyl Coenzyme A -> 3-Hydroxyhexacosanoyl Coenzyme A  (peroxisome)
   Genes: Ehhadh

596. 3-Hydroxyacyl Coenzyme A Dehydrogenase
   Nicotinamide Adenine Dinucleotide + 3-Hydroxyhexacosanoyl Coenzyme A -> Proton + Nicotinamide Adenine Dinucleotide - Reduced + 3-Oxohexacosyl Coenzyme A  (peroxisome)
   Genes: Ehhadh or Hsd17b4

597. Acetyl CoA acyltransferase  tetracosanoyl CoA   peroxisomal
   Coenzyme A + 3-Oxohexacosyl Coenzyme A -> Acetyl Coenzyme A + Tetracosanoyl Coenzyme A  (peroxisome)
   Genes: Acaa1b

598. Acyl Coenzyme A Oxidase
   Tetracosanoyl Coenzyme A + Oxygen -> Hydrogen Peroxide + (2E)-Tetracosenoyl Coenzyme A  (peroxisome)
   Genes: Acox3 or Acox1

599. Enoyl Coenzyme A Hydratase
   Water + (2E)-Tetracosenoyl Coenzyme A -> 3-Hydroxytetracosanoyl Coenzyme A  (peroxisome)
   Genes: Ehhadh

600. 3-Hydroxyacyl Coenzyme A Dehydrogenase
   Nicotinamide Adenine Dinucleotide + 3-Hydroxytetracosanoyl Coenzyme A -> Proton + Nicotinamide Adenine Dinucleotide - Reduced + 3-Oxotetracosanoyl Coenzyme A  (peroxisome)
   Genes: Ehhadh or Hsd17b4

601. Acetyl Coenzyme A C-Acyltransferase
   Coenzyme A + 3-Oxotetracosanoyl Coenzyme A -> Acetyl Coenzyme A + Docosanoyl Coenzyme A  (peroxisome)
   Genes: Acaa1b or Myo5b

602. Acyl Coenzyme A Oxidase
   Oxygen + Docosanoyl Coenzyme A -> Hydrogen Peroxide + (2E)-Docosenoyl Coenzyme A  (peroxisome)
   Genes: Acox3 or Acox1

603. Enoyl Coenzyme A Hydratase
   Water + (2E)-Docosenoyl Coenzyme A -> 3-Hydroxydocosanoyl Coenzyme A  (peroxisome)
   Genes: Ehhadh

604. 3-Hydroxyacyl Coenzyme A Dehydrogenase
   Nicotinamide Adenine Dinucleotide + 3-Hydroxydocosanoyl Coenzyme A -> Proton + Nicotinamide Adenine Dinucleotide - Reduced + 3-Oxodocosanoyl Coenzyme A  (peroxisome)
   Genes: Ehhadh or Hsd17b4

605. Acetyl Coenzyme A C-Acyltransferase
   Coenzyme A + 3-Oxodocosanoyl Coenzyme A -> Acetyl Coenzyme A + Arachidoyl Coenzyme A  (peroxisome)
   Genes: Acaa1b or Myo5b

606. Acyl Coenzyme A Oxidase
   Oxygen + Arachidoyl Coenzyme A -> Hydrogen Peroxide + (2E)-Eicosenoyl Coenzyme A  (peroxisome)
   Genes: Acox3 or Acox1

607. Enoyl Coenzyme A Hydratase
   Water + (2E)-Eicosenoyl Coenzyme A -> 3-Hydroxyeicosanoyl Coenzyme A  (peroxisome)
   Genes: Ehhadh

608. 3-Hydroxyacyl Coenzyme A Dehydrogenase
   Nicotinamide Adenine Dinucleotide + 3-Hydroxyeicosanoyl Coenzyme A -> Proton + Nicotinamide Adenine Dinucleotide - Reduced + 3-Oxoeicosanoyl Coenzyme A  (peroxisome)
   Genes: Ehhadh or Hsd17b4

609. Acetyl Coenzyme A C-Acyltransferase
   Coenzyme A + 3-Oxoeicosanoyl Coenzyme A -> Acetyl Coenzyme A + Stearoyl Coenzyme A (N-C18:0 Coenzyme A)  (peroxisome)
   Genes: Acaa1b or Myo5b

610. Acyl CoA oxidase  octadecanoyl CoA   peroxisomal
   Oxygen + Stearoyl Coenzyme A (N-C18:0 Coenzyme A) -> Hydrogen Peroxide + (2E)-Octadecenoyl Coenzyme A  (peroxisome)
   Genes: Acox3 or Acox1

611. Enoyl Coenzyme A Hydratase
   Water + (2E)-Octadecenoyl Coenzyme A -> 3-Hydroxyoctadecanoyl Coenzyme A  (peroxisome)
   Genes: Ehhadh

612. 3-Hydroxyacyl Coenzyme A Dehydrogenase
   Nicotinamide Adenine Dinucleotide + 3-Hydroxyoctadecanoyl Coenzyme A -> Proton + Nicotinamide Adenine Dinucleotide - Reduced + 3-Oxooctadecanoyl Coenzyme A  (peroxisome)
   Genes: Ehhadh or Hsd17b4

613. Acetyl CoA acyltransferase  hexadecanoyl CoA   peroxisomal
   Coenzyme A + 3-Oxooctadecanoyl Coenzyme A -> Acetyl Coenzyme A + Palmitoyl Coenzyme A (N-C16:0 Coenzyme A)  (peroxisome)
   Genes: Acaa1b

614. Peroxisomal acyl CoA thioesterase, EC 3.1.2.2, 3.1.2.22
   Palmitoyl Coenzyme A (N-C16:0 Coenzyme A) + Water -> Proton + Coenzyme A + Hexadecanoate (N-C16:0)  (peroxisome)
   Genes: Acot2 or Acot8 or Acot4

615. Medium-Chain Acyl Coenzyme A Dehydrogenase
   Flavin Adenine Dinucleotide Oxidized + Docosanoyl Coenzyme A -> Flavin Adenine Dinucleotide Reduced + (2E)-Docosenoyl Coenzyme A  (mitochondrion)
   Genes: Acadvl or Acadl or Acadm or Acad9

616. Enoyl Coenzyme A Hydratase
   Water + (2E)-Docosenoyl Coenzyme A -> 3-Hydroxydocosanoyl Coenzyme A  (mitochondrion)
   Genes: Hadha or Echs1

617. 3-Hydroxyacyl Coenzyme A Dehydrogenase
   Nicotinamide Adenine Dinucleotide + 3-Hydroxydocosanoyl Coenzyme A -> Proton + Nicotinamide Adenine Dinucleotide - Reduced + 3-Oxodocosanoyl Coenzyme A  (mitochondrion)
   Genes: Hsd17b10 or Hadha or Hadh

618. Acetyl Coenzyme A C-Acyltransferase
   Coenzyme A + 3-Oxodocosanoyl Coenzyme A -> Acetyl Coenzyme A + Arachidoyl Coenzyme A  (mitochondrion)
   Genes: Hadha or Hadhb or Acaa2

619. Medium-Chain Acyl Coenzyme A Dehydrogenase
   Flavin Adenine Dinucleotide Oxidized + Heneicosanoyl Coenzyme A -> Flavin Adenine Dinucleotide Reduced + (2E)-Heneicosenoyl Coenzyme A  (mitochondrion)
   Genes: Acadvl or Acadl or Acadm or Acad9

620. Enoyl Coenzyme A Hydratase
   Water + (2E)-Heneicosenoyl Coenzyme A -> 3-Hydroxyheneicosanoyl Coenzyme A  (mitochondrion)
   Genes: Hadha or Echs1

621. 3-Hydroxyacyl Coenzyme A Dehydrogenase
   Nicotinamide Adenine Dinucleotide + 3-Hydroxyheneicosanoyl Coenzyme A -> Proton + Nicotinamide Adenine Dinucleotide - Reduced + 3-Oxoheneicosanoyl Coenzyme A  (mitochondrion)
   Genes: Hsd17b10 or Hadha or Hadh

622. Acetyl Coenzyme A C-Acyltransferase
   Coenzyme A + 3-Oxoheneicosanoyl Coenzyme A -> Acetyl Coenzyme A + Nonadecanoyl Coenzyme A  (mitochondrion)
   Genes: Hadha or Hadhb or Acaa2

623. Medium-Chain Acyl Coenzyme A Dehydrogenase
   Flavin Adenine Dinucleotide Oxidized + Nonadecanoyl Coenzyme A -> Flavin Adenine Dinucleotide Reduced + (2E)-Nonadecenoyl Coenzyme A  (mitochondrion)
   Genes: Acadvl or Acadl or Acadm or Acad9

624. Enoyl Coenzyme A Hydratase
   Water + (2E)-Nonadecenoyl Coenzyme A -> 3-Hydroxynonadecanoyl Coenzyme A  (mitochondrion)
   Genes: Hadha or Echs1

625. 3-Hydroxyacyl Coenzyme A Dehydrogenase
   Nicotinamide Adenine Dinucleotide + 3-Hydroxynonadecanoyl Coenzyme A -> Proton + Nicotinamide Adenine Dinucleotide - Reduced + 3-Oxononadecanoyl Coenzyme A  (mitochondrion)
   Genes: Hsd17b10 or Hadha or Hadh

626. Acetyl Coenzyme A C-Acyltransferase
   Coenzyme A + 3-Oxononadecanoyl Coenzyme A -> Acetyl Coenzyme A + Heptadecanoyl Coenzyme A  (mitochondrion)
   Genes: Hadha or Hadhb or Acaa2

627. Medium-Chain Acyl Coenzyme A Dehydrogenase
   Flavin Adenine Dinucleotide Oxidized + Docosenoyl Coenzyme A -> Flavin Adenine Dinucleotide Reduced + Trans,Cis-2,13-Docosadienoyl Coenzyme A  (mitochondrion)
   Genes: Acadvl or Acadl or Acadm or Acad9

628. Enoyl Coenzyme A Hydratase
   Water + Trans,Cis-2,13-Docosadienoyl Coenzyme A -> 3(S)-Hydroxy-13Cis-Docosenoyl Coenzyme A  (mitochondrion)
   Genes: Hadha or Echs1

629. 3-Hydroxyacyl Coenzyme A Dehydrogenase
   Nicotinamide Adenine Dinucleotide + 3(S)-Hydroxy-13Cis-Docosenoyl Coenzyme A -> Proton + Nicotinamide Adenine Dinucleotide - Reduced + 3-Oxo-13Cis-Docosenoyl Coenzyme A  (mitochondrion)
   Genes: Hsd17b10 or Hadha or Hadh

630. Acetyl Coenzyme A C-Acyltransferase
   Coenzyme A + 3-Oxo-13Cis-Docosenoyl Coenzyme A -> Acetyl Coenzyme A + 11Z-Eicosenoyl Coenzyme A  (mitochondrion)
   Genes: Hadha or Hadhb or Acaa2

631. Medium-Chain Acyl Coenzyme A Dehydrogenase
   Flavin Adenine Dinucleotide Oxidized + 11Z-Eicosenoyl Coenzyme A -> Flavin Adenine Dinucleotide Reduced + Trans,Cis-2,11-Eicosadienoyl Coenzyme A  (mitochondrion)
   Genes: Acadvl or Acadl or Acadm or Acad9

632. Enoyl Coenzyme A Hydratase
   Water + Trans,Cis-2,11-Eicosadienoyl Coenzyme A -> 3(S)-Hydroxy-11-Cis-Eicosenoyl Coenzyme A  (mitochondrion)
   Genes: Hadha or Echs1

633. 3-Hydroxyacyl Coenzyme A Dehydrogenase
   Nicotinamide Adenine Dinucleotide + 3(S)-Hydroxy-11-Cis-Eicosenoyl Coenzyme A -> Proton + Nicotinamide Adenine Dinucleotide - Reduced + 3-Oxo-11-Cis-Eicosenoyl Coenzyme A  (mitochondrion)
   Genes: Hsd17b10 or Hadha or Hadh

634. Acetyl Coenzyme A C-Acyltransferase
   Coenzyme A + 3-Oxo-11-Cis-Eicosenoyl Coenzyme A -> Acetyl Coenzyme A + Octadecenoyl Coenzyme A (N-C18:1 Coenzyme A)  (mitochondrion)
   Genes: Hadha or Hadhb or Acaa2

635. Medium-Chain Acyl Coenzyme A Dehydrogenase
   Flavin Adenine Dinucleotide Oxidized + 7Z-Hexadecenoyl Coenzyme A -> Flavin Adenine Dinucleotide Reduced + Trans,Cis-Hexadeca-2,7-Dienoyl Coenzyme A  (mitochondrion)
   Genes: Acadvl or Acadl or Acadm or Acad9

636. Enoyl Coenzyme A Hydratase
   Water + Trans,Cis-Hexadeca-2,7-Dienoyl Coenzyme A -> (S)-3-Hydroxy-7-Hexadecenoyl Coenzyme A  (mitochondrion)
   Genes: Hadha or Echs1

637. 3-Hydroxyacyl Coenzyme A Dehydrogenase
   Nicotinamide Adenine Dinucleotide + (S)-3-Hydroxy-7-Hexadecenoyl Coenzyme A -> Proton + Nicotinamide Adenine Dinucleotide - Reduced + 3-Oxo-7-Hexadecenoyl Coenzyme A  (mitochondrion)
   Genes: Hsd17b10 or Hadha or Hadh